One subsystem of Model Exported from COBRA Toolbox (emilpaulitz/PCM), a genome-scale metabolic model of Arabidopsis thaliana: 6 reactions and 5 genes.

1. 4-(2-carboxyphenyl)-4-oxobutanoyl-CoA dehydratase (cyclizing), EC 4.1.3.36
   2-Succinylbenzoyl-CoA → H2O, water + 1,4-Dihydroxy-2-naphthoyl-CoA  (chloroplast)
   Genes: GRMZM2G060156_T01.CDS or GRMZM2G060156_T02.CDS
   Rhea 26562, 26563; KEGG R07263; MetaNetX MNXR110946
   Note: Evidence and GPR from Uniprot or BRENDA

2. 1,4-dihydroxy-2-naphthoyl-CoA hydrolase, EC 3.1.2.28
   H2O, water + 1,4-Dihydroxy-2-naphthoyl-CoA ⇌ CoA + 4 H+, proton + 1,4-Dihydroxy-2-naphthoate  (chloroplast)
   Genes: unknown gene
   Rhea 26309, 26310; KEGG R07262; MetaNetX MNXR159798

3. chorismate hydroxymutase, EC 5.4.4.2
   2 H+, proton + Chorismate ⇌ Isochorismate  (chloroplast)
   Genes: ICS2 [At1g18870] or EDS16 [At1g74710]
   Rhea 18985, 18986; KEGG R01717; MetaNetX MNXR100784

4. 2-succinyl-5-enolpyruvyl-6-hydroxy-3-cyclohexene-1-carboxylate synthase, EC 2.2.1.9
   alpha-Ketoglutarate, 2-Oxoglutarate + 2 H+, proton + Isochorismate → CO2, carbon dioxide + 2-Succinyl-5-enolpyruvyl-6-hydroxy-3-cyclohexene-1-carboxylate  (chloroplast)
   Genes: At1g68890/At1g68900
   Rhea 25593, 25594; KEGG R08165; MetaNetX MNXR146404
   Note: Imported from aragem model, gpr from Uniprot

5. 2-succinyl-6-hydroxy-2,4-cyclohexadiene-1-carboxylate synthase, EC 4.2.99.20
   2-Succinyl-5-enolpyruvyl-6-hydroxy-3-cyclohexene-1-carboxylate → Pyruvate + H+, proton + (1R,6R)-6-Hydroxy-2-succinylcyclohexa-2,4-diene-1-carboxylate  (chloroplast)
   Genes: At1g68890/At1g68900
   Rhea 25597, 25598; KEGG R08166; MetaNetX MNXR150168
   Note: Imported from aragem model, gpr from Uniprot

6. (1R,6R)-6-hydroxy-2-succinylcyclohexa-2,4-diene-1-carboxylate hydrolyase (2-succinylbenzoate-forming), EC 4.2.1.113
   (1R,6R)-6-Hydroxy-2-succinylcyclohexa-2,4-diene-1-carboxylate → H2O, water + 2-Succinylbenzoate  (chloroplast)
   Genes: At1g68890/At1g68900
   Rhea 10196, 10197; KEGG R04031; MetaNetX MNXR148517
   Note: Imported from aragem model, gpr from Uniprot

Subsystem: MetaCyc:1,4-dihydroxy-2-naphthoate biosynthesis II (plants)